brassinosteroid biosynthesis II in an organism or community that the file does not name
Subsystem of metacyc_16_0_correct_with_REVERSE (sthiele/pyasp), a genome-scale metabolic model of an organism or community that the file does not name. It holds 21 reactions.
The model file names no subsystems; reactions are grouped by the subsystem or pathway that their identifiers have in BiGG, VMH, KEGG or MetaCyc, so a group may be only a fragment of its pathway.

1. 3-oxosteroid Delta5-Delta4-isomerase (RXN-709)
   campesterol: C28H48O => campest-4-en-3beta-ol: C28H48O  (CCO-CYTOSOL)

2. 3beta-hydroxy-Delta5-steroid:NAD+ 3-oxidoreductase (RXN-710)
   campest-4-en-3beta-ol: C28H48O => 2 H+: H + campest-4-en-3-one: C28H46O  (CCO-CYTOSOL)

3. Campest-4-en-3-one,NADPH:brassinosteroid C22alpha-hydroxylase (RXN-4231)
   H+: H + campest-4-en-3-one: C28H46O + oxygen: O2 + NADPH: C21H26N7O17P3 => (22alpha)-hydroxy-campest-4-en-3-one: C28H46O2 + H2O: H2O + NADP+: C21H25N7O17P3  (CCO-CYTOSOL)

4. 22alpha-hydroxy-campest-4-en-3-one,NADPH:oxygen oxidoreductase (C-23-hydroxylating) (RXN-11530)
   H+: H + (22alpha)-hydroxy-campest-4-en-3-one: C28H46O2 + NADPH: C21H26N7O17P3 + oxygen: O2 => (22R,23R)-22,23-dihydroxy-campest-4-en-3-one: C28H46O3 + NADP+: C21H25N7O17P3 + H2O: H2O  (CCO-CYTOSOL)

5. R07790 (RXN-11534)
   2 H+: H + (22R,23R)-22,23-dihydroxy-campest-4-en-3-one: C28H46O3 => 3-dehydro-6-deoxoteasterone: C28H48O3  (CCO-CYTOSOL)

6. rxn07305 (RXN-776)
   2 H+: H + 3-dehydro-6-deoxoteasterone: C28H48O3 => 6-deoxotyphasterol: C28H50O3  (CCO-CYTOSOL)

7. 22alpha-Hydroxy-campest-4-en-3-one,NADPH:steroid 5alpha-reductase (RXN-4229)
   H+: H + (22alpha)-hydroxy-campest-4-en-3-one: C28H46O2 + NADPH: C21H26N7O17P3 => (22S,24R)-22-hydroxy-5alpha-ergostan-3-one: C28H48O2 + NADP+: C21H25N7O17P3  (CCO-CYTOSOL)

8. R07788 (RXN-11532)
   2 H+: H + (22S,24R)-22-hydroxy-5alpha-ergostan-3-one: C28H48O2 => 3-epi-6-deoxocathasterone: C28H50O2  (CCO-CYTOSOL)

9. rxn11688 (RXN-11531)
   H+: H + 3-epi-6-deoxocathasterone: C28H50O2 + NADPH: C21H26N7O17P3 + oxygen: O2 => 6-deoxotyphasterol: C28H50O3 + NADP+: C21H25N7O17P3 + H2O: H2O  (CCO-CYTOSOL)

10. rxn07304 (RXN-4228)
   2 H+: H + (22S,24R)-22-hydroxy-5alpha-ergostan-3-one: C28H48O2 => 6-deoxocathasterone: C28H50O2  (CCO-CYTOSOL)

11. 6-Deoxocathasterone:brassinosteroid C23alpha-hydroxylase (RXN-774)
   2 H+: H + 6-deoxocathasterone: C28H50O2 + oxygen: O2 => 6-deoxoteasterone: C28H50O3 + H2O: H2O  (CCO-CYTOSOL)

12. 6-Deoxoteasterone:brassinosteroid C3-oxidoreductase (RXN-775)
   6-deoxoteasterone: C28H50O3 => 2 H+: H + 3-dehydro-6-deoxoteasterone: C28H48O3  (CCO-CYTOSOL)

13. rxn07298 (RXN-712)
   2 H+: H + (5alpha)-campestan-3-one: C28H48O => campestanol: C28H50O  (CCO-CYTOSOL)

14. Campesterol,NADPH:brassinosteroid C22alpha-hydroxylase (RXN-773)
   H+: H + campestanol: C28H50O + oxygen: O2 + NADPH: C21H26N7O17P3 => 6-deoxocathasterone: C28H50O2 + H2O: H2O + NADP+: C21H25N7O17P3  (CCO-CYTOSOL)

15. rxn11687 (RXN-11101)
   (22S,24R)-22-hydroxy-5alpha-ergostan-3-one: C28H48O2 + oxygen: O2 + NADPH: C21H26N7O17P3 + H+: H => 3-dehydro-6-deoxoteasterone: C28H48O3 + NADP+: C21H25N7O17P3 + H2O: H2O  (CCO-CYTOSOL)

16. 22alpha-hydroxy-campesterol,NADPH:oxygen oxidoreductase (C-23-hydroxylating) (RXN-11529)
   H+: H + (22alpha)-hydroxy-campesterol: C28H48O2 + NADPH: C21H26N7O17P3 + oxygen: O2 => (22R,23R)-22,23-dihydroxycampesterol: C28H48O3 + NADP+: C21H25N7O17P3 + H2O: H2O  (CCO-CYTOSOL)

17. R07789 (RXN-11533)
   (22R,23R)-22,23-dihydroxycampesterol: C28H48O3 => 2 H+: H + (22R,23R)-22,23-dihydroxy-campest-4-en-3-one: C28H46O3  (CCO-CYTOSOL)

18. Campesterol,NADPH:brassinosteroid C22alpha-hydroxylase (RXN-4225)
   H+: H + campesterol: C28H48O + oxygen: O2 + NADPH: C21H26N7O17P3 => (22alpha)-hydroxy-campesterol: C28H48O2 + H2O: H2O + NADP+: C21H25N7O17P3  (CCO-CYTOSOL)

19. 22alpha-Hydroxy-campesterol:3-oxosteroid (RXN-4226)
   (22alpha)-hydroxy-campesterol: C28H48O2 => 2 H+: H + (22alpha)-hydroxy-campest-4-en-3-one: C28H46O2  (CCO-CYTOSOL)

20. 5alpha-Campestan-3-one,NADPH:brassinosteroid C22alpha-hydroxylase (RXN-4230)
   H+: H + (5alpha)-campestan-3-one: C28H48O + oxygen: O2 + NADPH: C21H26N7O17P3 => (22S,24R)-22-hydroxy-5alpha-ergostan-3-one: C28H48O2 + H2O: H2O + NADP+: C21H25N7O17P3  (CCO-CYTOSOL)

21. Campest-4-en-3-one,NADPH:steroid 5alpha-reductase (RXN-711)
   H+: H + campest-4-en-3-one: C28H46O + NADPH: C21H26N7O17P3 => (5alpha)-campestan-3-one: C28H48O + NADP+: C21H25N7O17P3  (CCO-CYTOSOL)